# Cardiolipin Biosynthesis CL(13:0/i-15:0/i-16:0/17:0) (SMP0197916)

Organism: Homo sapiens
Category: Metabolite Pathway / Metabolic

## Reactions among these elements
1. Dihydroxyacetone phosphate + NADH => Glycerol 3-phosphate + NAD; enzyme: Glycerol-3-phosphate dehydrogenase [NAD(+)], cytoplasmic (GPD1)

## Proteins
Glycerol-3-phosphate dehydrogenase [NAD(+)], cytoplasmic (GPD1, P21695); 1-Acyl-sn-glycerol-3-phosphate acyltransferase epsilon (AGPAT5, Q9NUQ2); Phosphatidate cytidylyltransferase 2 (CDS2, O95674); CDP-diacylglycerol--glycerol-3-phosphate 3-phosphatidyltransferase, mitochondrial (PGS1, Q32NB8); Phosphatidylglycerophosphatase and protein-tyrosine phosphatase 1 (PTPMT1, Q8WUK0); Cardiolipin synthase (CRLS1, Q9UJA2); Glycerol-3-phosphate acyltransferase

## Genes in the diagram
GPAM

## Metabolites
Coenzyme A; Cytidine monophosphate; Cytidine triphosphate; Dihydroxyacetone phosphate; Glycerol 3-phosphate; Hydrogen Ion; Isopentadecanoyl-CoA; NAD; NADH; PG(16:0/16:0); Phosphate; Pyrophosphate; Tridecanoyl-CoA; Water

## Summary
Cardiolipin (CL) is an important component of the inner mitochondrial membrane where it constitutes about 20% of the total lipid composition. It is essential for the optimal function of numerous enzymes that are involved in mitochondrial energy metabolism (Wikipedia). Cardiolipin biosynthesis occurs mainly in the mitochondria, but there also exists an alternative synthesis route for CDP-diacylglycerol that takes place in the endoplasmic reticulum. This second route may supplement this pathway. All membrane-localized enzymes are coloured dark green in the image. First, dihydroxyacetone phosphate (or glycerone phosphate) from glycolysis is used by the cytosolic enzyme glycerol-3-phosphate dehydrogenase [NAD(+)] to synthesize sn-glycerol 3-phosphate. Second, the mitochondrial outer membrane enzyme glycerol-3-phosphate acyltransferase esterifies an acyl-group to the sn-1 position of sn-glycerol 3-phosphate to form 1-acyl-sn-glycerol 3-phosphate (lysophosphatidic acid or LPA). Third, the enzyme 1-acyl-sn-glycerol-3-phosphate acyltransferase converts LPA into phosphatidic acid (PA or 1,2-diacyl-sn-glycerol 3-phosphate) by esterifying an acyl-group to the sn-2 position of the glycerol backbone. PA is then transferred to the inner mitochondrial membrane to continue cardiolipin synthesis. Fourth, magnesium-dependent phosphatidate cytidylyltransferase catalyzes the conversion of PA into CDP-diacylglycerol. Fifth, CDP-diacylglycerol--glycerol-3-phosphate 3-phosphatidyltransferase synthesizes phosphatidylglycerophosphate (PGP). Sixth, phosphatidylglycerophosphatase and protein-tyrosine phosphatase dephosphorylates PGP to form phosphatidylglycerol (PG). Last, cardiolipin synthase catalyzes the synthesis of cardiolipin by transferring a phosphatidyl group from a second CDP-diacylglycerol to PG. It requires a divalent metal cation cofactor.

## References
PMID 16678169, PMID 21173190, PMID 22409430, PMID 18238778, PMID 16460752, PMID 24549054, PMID 7772607, PMID 14702039, PMID 17974005